Carbon metabolism - Gimesia alba
KEGG pathway gaz01200
Organism: Gimesia alba (Prokaryotes > Bacteria > Planctomycetota > Gimesia)
Genes are placed on KEGG's reference pathway by orthology. The organism may not use every step.
Only part of this genome's gene assignments is listed here.
Class: Pathway map

Carbon metabolism is the most basic aspect of life. This map presents an overall view of central carbon metabolism, where the number of carbons is shown for each compound denoted by a circle, excluding a cofactor (CoA, CoM, THF, or THMPT) that is replaced by an asterisk. The map contains carbon utilization pathways of glycolysis (map00010), pentose phosphate pathway (map00030), and citrate cycle (map00020), and six known carbon fixation pathways (map00710 and map00720) as well as some pathways of methane metabolism (map00680). The six carbon fixation pathways are: (1) reductive pentose phosphate cycle (Calvin cycle) in plants and cyanobacteria that perform oxygenic photosynthesis, (2) reductive citrate cycle in photosynthetic green sulfur bacteria and some chemolithoautotrophs, (3) 3-hydroxypropionate bi-cycle in photosynthetic green nonsulfur bacteria, two variants of 4-hydroxybutyrate pathways in Crenarchaeota called (4) hydroxypropionate-hydroxybutyrate cycle and (5) dicarboxylate-hydroxybutyrate cycle, and (6) reductive acetyl-CoA pathway in methanogenic bacteria.

Pentose phosphate pathway (Pentose phosphate cycle) (module M00004, complete in this genome)
1. beta-D-Glucose 6-phosphate => D-Glucono-1,5-lactone 6-phosphate. beta-D-Glucose 6-phosphate + NADP+ <=> D-Glucono-1,5-lactone 6-phosphate + NADPH + H+ (R02736, EC 1.1.1.363, 1.1.1.49). Catalysed by glucose-6-phosphate 1-dehydrogenase: zwf (Pan241w_51720). Alternatively: beta-D-Glucose 6-phosphate + NAD+ <=> D-Glucono-1,5-lactone 6-phosphate + NADH + H+ (R10907, EC 1.1.1.363). Catalysed by glucose-6-phosphate 1-dehydrogenase: zwf.
2. D-Glucono-1,5-lactone 6-phosphate => 6-Phospho-D-gluconate. D-Glucono-1,5-lactone 6-phosphate + H2O <=> 6-Phospho-D-gluconate (R02035, EC 3.1.1.31). Catalysed by 6-phosphogluconolactonase: pgl_1 (Pan241w_23680), pgl_2 (Pan241w_32160), pgl_3 (Pan241w_33760), pgl_4 (Pan241w_46870).
3. 6-Phospho-D-gluconate => D-Ribulose 5-phosphate. 6-Phospho-D-gluconate + NADP+ <=> D-Ribulose 5-phosphate + CO2 + NADPH + H+ (R01528, EC 1.1.1.44). Catalysed by 6-phosphogluconate dehydrogenase: gndA (Pan241w_23600). Alternatively: 6-Phospho-D-gluconate + NAD+ <=> D-Ribulose 5-phosphate + CO2 + NADH + H+ (R10221, EC 1.1.1.343). Catalysed by 6-phosphogluconate dehydrogenase: gndA.
4. D-Ribulose 5-phosphate <=> D-Xylulose 5-phosphate (R01529, EC 5.1.3.1). Catalysed by ribulose-phosphate 3-epimerase: rpe (Pan241w_25710).
5. From the product of step 3: D-Ribulose 5-phosphate <=> D-Ribose 5-phosphate. D-Ribose 5-phosphate <=> D-Ribulose 5-phosphate (R01056, EC 5.3.1.6). Catalysed by ribose 5-phosphate isomerase B: ywlF_1 (Pan241w_08080), ywlF_2 (Pan241w_13040).
6. D-Ribose 5-phosphate + D-Xylulose 5-phosphate <=> Sedoheptulose 7-phosphate + D-Glyceraldehyde 3-phosphate. Sedoheptulose 7-phosphate + D-Glyceraldehyde 3-phosphate <=> D-Ribose 5-phosphate + D-Xylulose 5-phosphate (R01641, EC 2.2.1.1). Catalysed by transketolase: tktA (Pan241w_52110), dxs_2 (Pan241w_52120).
7. Sedoheptulose 7-phosphate + D-Glyceraldehyde 3-phosphate <=> D-Erythrose 4-phosphate + D-Fructose 6-phosphate (R08575, EC 2.2.1.2). Catalysed by transaldolase: tal_1 (Pan241w_24200).
8. D-Erythrose 4-phosphate + D-Xylulose 5-phosphate <=> D-Fructose 6-phosphate + D-Glyceraldehyde 3-phosphate. D-Fructose 6-phosphate + D-Glyceraldehyde 3-phosphate <=> D-Erythrose 4-phosphate + D-Xylulose 5-phosphate (R01067, EC 2.2.1.1). Catalysed by transketolase: tktA, dxs_2.
9. D-Fructose 6-phosphate <=> alpha-D-Glucose 6-phosphate. alpha-D-Glucose 6-phosphate <=> D-Fructose 6-phosphate (R13199, EC 5.3.1.9). Catalysed by glucose-6-phosphate isomerase: pgi (Pan241w_03260).
10. alpha-D-Glucose 6-phosphate <=> beta-D-Glucose 6-phosphate (R02739, EC 5.3.1.9). Catalysed by glucose-6-phosphate isomerase: pgi.

Glycolysis (Embden-Meyerhof pathway), glucose => pyruvate (module M00001, complete in this genome)
1. alpha-D-Glucose => alpha-D-Glucose 6-phosphate. ATP + alpha-D-Glucose <=> ADP + alpha-D-Glucose 6-phosphate (R01786, EC 2.7.1.2). Catalysed by glucokinase: glkA (Pan241w_47950), glcK (Pan241w_56300).
2. alpha-D-Glucose 6-phosphate <=> D-Fructose 6-phosphate. Reaction R13199 (pgi), as in step 9 of module M00004.
3. D-Fructose 6-phosphate => D-Fructose 1,6-bisphosphate. ATP + D-Fructose 6-phosphate <=> ADP + D-Fructose 1,6-bisphosphate (R00756, EC 2.7.1.11). Catalysed by ATP-dependent phosphofructokinase / diphosphate-dependent phosphofructokinase: pfp (Pan241w_03500), pfkA1_1 (Pan241w_23620), pfkA1_2 (Pan241w_29990).
4. D-Fructose 1,6-bisphosphate <=> Glycerone phosphate + D-Glyceraldehyde 3-phosphate (R01068, EC 4.1.2.13). Catalysed by fructose-bisphosphate aldolase, class I: fda (Pan241w_42390); fructose-bisphosphate aldolase, class II: fba (Pan241w_10480).
5. Glycerone phosphate <=> D-Glyceraldehyde 3-phosphate. Reaction R01015.
6. D-Glyceraldehyde 3-phosphate <=> 3-Phospho-D-glyceroyl phosphate. D-Glyceraldehyde 3-phosphate + Orthophosphate + NAD+ <=> 3-Phospho-D-glyceroyl phosphate + NADH + H+ (R01061, EC 1.2.1.12). Catalysed by glyceraldehyde 3-phosphate dehydrogenase (phosphorylating): gapA (Pan241w_25720).
7. 3-Phospho-D-glyceroyl phosphate <=> 3-Phospho-D-glycerate. ATP + 3-Phospho-D-glycerate <=> ADP + 3-Phospho-D-glyceroyl phosphate (R01512, EC 2.7.2.3). Catalysed by phosphoglycerate kinase: pgk (Pan241w_05540).
8. 3-Phospho-D-glycerate <=> 2-Phospho-D-glycerate. Reaction R01518.
9. 2-Phospho-D-glycerate <=> Phosphoenolpyruvate. 2-Phospho-D-glycerate <=> Phosphoenolpyruvate + H2O (R00658, EC 4.2.1.11). Catalysed by enolase 1/2/3: eno_1 (Pan241w_33500), eno_2 (Pan241w_57600).
10. Phosphoenolpyruvate => Pyruvate. ATP + Pyruvate <=> ADP + Phosphoenolpyruvate (R00200, EC 2.7.1.40). Catalysed by pyruvate kinase: pyk (Pan241w_48410), pykF (Pan241w_57370).

Citrate cycle, second carbon oxidation, 2-oxoglutarate => oxaloacetate (module M00011, complete in this genome)
1. 2-Oxoglutarate + Enzyme N6-(lipoyl)lysine => [Dihydrolipoyllysine-residue succinyltransferase] S-succinyldihydrolipoyllysine. 2-Oxoglutarate + Thiamin diphosphate <=> 3-Carboxy-1-hydroxypropyl-ThPP + CO2 (R00621, EC 1.2.4.2). Catalysed by 2-oxoglutarate dehydrogenase E1 component: sucA (Pan241w_39930). Then: 3-Carboxy-1-hydroxypropyl-ThPP + Enzyme N6-(lipoyl)lysine <=> [Dihydrolipoyllysine-residue succinyltransferase] S-succinyldihydrolipoyllysine + Thiamin diphosphate (R03316, EC 1.2.4.2). Catalysed by 2-oxoglutarate dehydrogenase E1 component: sucA. Alternatively: 2-Oxoglutarate + Enzyme N6-(lipoyl)lysine <=> [Dihydrolipoyllysine-residue succinyltransferase] S-succinyldihydrolipoyllysine + CO2 (R01700, EC 1.2.4.2). Catalysed by 2-oxoglutarate dehydrogenase E1 component: sucA.
2. [Dihydrolipoyllysine-residue succinyltransferase] S-succinyldihydrolipoyllysine => Succinyl-CoA + Enzyme N6-(dihydrolipoyl)lysine. Succinyl-CoA + Enzyme N6-(dihydrolipoyl)lysine <=> CoA + [Dihydrolipoyllysine-residue succinyltransferase] S-succinyldihydrolipoyllysine (R02570, EC 2.3.1.61). Catalysed by 2-oxoglutarate dehydrogenase E2 component (dihydrolipoamide succinyltransferase): sucB (Pan241w_44610).
3. Enzyme N6-(dihydrolipoyl)lysine => Enzyme N6-(lipoyl)lysine. Enzyme N6-(dihydrolipoyl)lysine + NAD+ <=> Enzyme N6-(lipoyl)lysine + NADH + H+ (R07618, EC 1.8.1.4). Catalysed by dihydrolipoyl dehydrogenase: lpdA (Pan241w_35300), lpd (Pan241w_44620).
- Alternative to steps 1-2: 2-Oxoglutarate <=> Succinyl-CoA. 2 Reduced ferredoxin + Succinyl-CoA + CO2 + 2 H+ <=> 2 Oxidized ferredoxin + 2-Oxoglutarate + CoA (R01197, EC 1.2.7.11, 1.2.7.3). Catalysed by 2-oxoglutarate/2-oxoacid ferredoxin oxidoreductase subunit alpha: korA (Pan241w_52040); 2-oxoglutarate/2-oxoacid ferredoxin oxidoreductase subunit beta: korB (Pan241w_52050).
4. Succinyl-CoA <=> Succinate. ATP + Succinate + CoA <=> ADP + Orthophosphate + Succinyl-CoA (R00405, EC 6.2.1.5). Catalysed by succinyl-CoA synthetase alpha subunit: sucD_2 (Pan241w_14440); succinyl-CoA synthetase beta subunit: sucC (Pan241w_14430).
5. Succinate <=> Fumarate. Quinone + Succinate <=> Hydroquinone + Fumarate (R02164, EC 1.3.5.1). Catalysed by succinate dehydrogenase flavoprotein subunit: frdA (Pan241w_13770); succinate dehydrogenase iron-sulfur subunit: frdB (Pan241w_13780).
6. Fumarate <=> (S)-Malate. (S)-Malate <=> Fumarate + H2O (R01082, EC 4.2.1.2). Catalysed by fumarate hydratase, class II: fumC (Pan241w_02350).
7. (S)-Malate <=> Oxaloacetate. (S)-Malate + NAD+ <=> Oxaloacetate + NADH + H+ (R00342, EC 1.1.1.37). Catalysed by malate dehydrogenase: mdh (Pan241w_35330).

Citrate cycle, first carbon oxidation, oxaloacetate => 2-oxoglutarate (module M00010, complete in this genome)
1. Oxaloacetate + Acetyl-CoA <=> Citrate. Citrate + CoA <=> Acetyl-CoA + H2O + Oxaloacetate (R00351, EC 2.3.3.1, 2.3.3.5). Catalysed by citrate synthase: citZ_2 (Pan241w_55170); 2-methylcitrate synthase: citZ_1 (Pan241w_47040).
2. Citrate => Isocitrate. Citrate <=> cis-Aconitate + H2O (R01325, EC 4.2.1.3). Catalysed by aconitate hydratase A / 2-methylisocitrate dehydratase: acn (Pan241w_13210). Then: Isocitrate <=> cis-Aconitate + H2O (R01900, EC 4.2.1.3). Catalysed by aconitate hydratase A / 2-methylisocitrate dehydratase: acn. Alternatively: Citrate <=> Isocitrate (R01324, EC 4.2.1.3). Catalysed by aconitate hydratase A / 2-methylisocitrate dehydratase: acn.
3. Isocitrate <=> 2-Oxoglutarate. Isocitrate + NAD+ <=> 2-Oxoglutarate + CO2 + NADH + H+ (R00709, EC 1.1.1.41). Catalysed by isocitrate dehydrogenase (NAD+): icd (Pan241w_60490).

Cysteine biosynthesis, serine => cysteine (module M00021, complete in this genome)
1. L-Serine => O-Acetyl-L-serine. L-Serine + Acetyl-CoA <=> O-Acetyl-L-serine + CoA (R00586, EC 2.3.1.30). Catalysed by serine O-acetyltransferase: cysE_1 (Pan241w_32070), cysE_2 (Pan241w_55380).
2. O-Acetyl-L-serine + Hydrogen sulfide => L-Cysteine. O-Acetyl-L-serine + Hydrogen sulfide <=> L-Cysteine + Acetate (R00897, EC 2.5.1.47). Catalysed by cysteine synthase: cysK (Pan241w_59560).

Phosphate acetyltransferase-acetate kinase pathway, acetyl-CoA => acetate (module M00579, complete in this genome)
1. Acetyl-CoA <=> Acetyl phosphate. Acetyl-CoA + Orthophosphate <=> CoA + Acetyl phosphate (R00230, EC 2.3.1.8). Catalysed by putative phosphotransacetylase: pduL (Pan241w_50030).
2. Acetyl phosphate <=> Acetate. ATP + Acetate <=> ADP + Acetyl phosphate (R00315, EC 2.7.2.1). Catalysed by acetate kinase: ackA (Pan241w_50060).

Reductive citrate cycle (Arnon-Buchanan cycle) (module M00173, partly present)
1. Acetyl-CoA <=> Pyruvate. 2 Reduced ferredoxin + Acetyl-CoA + CO2 + 2 H+ <=> 2 Oxidized ferredoxin + Pyruvate + CoA (R01196, EC 1.2.7.11). Catalysed by 2-oxoglutarate/2-oxoacid ferredoxin oxidoreductase subunit alpha: korA; 2-oxoglutarate/2-oxoacid ferredoxin oxidoreductase subunit beta: korB.
2. Pyruvate => Phosphoenolpyruvate. ATP + Pyruvate + H2O <=> AMP + Phosphoenolpyruvate + Orthophosphate (R00199, EC 2.7.9.2). Catalysed by pyruvate, water dikinase: ppsA_2 (Pan241w_39170). Alternatively: ATP + Pyruvate + Orthophosphate <=> AMP + Phosphoenolpyruvate + Diphosphate (R00206, EC 2.7.9.1). Catalysed by pyruvate, orthophosphate dikinase: ppdK (Pan241w_12560).
3. Phosphoenolpyruvate => Oxaloacetate. Reaction R00345.
- Alternative to steps 2-3: Pyruvate => Oxaloacetate. ATP + Pyruvate + HCO3- <=> ADP + Orthophosphate + Oxaloacetate (R00344, EC 6.4.1.1). Catalysed by pyruvate carboxylase: cfiB (Pan241w_46660).
4. Oxaloacetate <=> (S)-Malate. Reaction R00342 (mdh), as in step 7 of module M00011.
5. (S)-Malate <=> Fumarate. Reaction R01082 (fumC), as in step 6 of module M00011.
6. Fumarate <=> Succinate. Reaction R02164 (frdA, frdB), as in step 5 of module M00011.
7. Succinate <=> Succinyl-CoA. Reaction R00405 (sucD_2, sucC), as in step 4 of module M00011.
8. Succinyl-CoA <=> 2-Oxoglutarate. Reaction R01197 (korA, korB), as in the alternative to steps 1-2 of module M00011.
9. 2-Oxoglutarate <=> Isocitrate. Reaction R00267.
10. Isocitrate => cis-Aconitate. Reaction R01900 (acn), as in step 2 of module M00010.
11. cis-Aconitate => Citrate. Reaction R01325 (acn), as in step 2 of module M00010.
12. Citrate => (3S)-Citryl-CoA. Reaction R01322.
13. (3S)-Citryl-CoA => Oxaloacetate + Acetyl-CoA. Reaction R00354.

Formaldehyde assimilation, serine pathway (module M00346, partly present)
1. Glycine => L-Serine. 5,10-Methylenetetrahydrofolate + Glycine + H2O <=> Tetrahydrofolate + L-Serine (R00945, EC 2.1.2.1). Catalysed by glycine hydroxymethyltransferase: glyA (Pan241w_23050).
2. L-Serine => Hydroxypyruvate. L-Serine + Glyoxylate <=> Hydroxypyruvate + Glycine (R00588, EC 2.6.1.45). Catalysed by alanine-glyoxylate transaminase / serine-glyoxylate transaminase / serine-pyruvate transaminase: pucG (Pan241w_48320).
3. Hydroxypyruvate => D-Glycerate. Reaction R01388.
4. D-Glycerate => 2-Phospho-D-glycerate. D-Glycerate + ATP <=> 2-Phospho-D-glycerate + ADP (R08572, EC 2.7.1.165). Catalysed by glycerate 2-kinase: ttuD (Pan241w_10410).
5. 2-Phospho-D-glycerate <=> Phosphoenolpyruvate. Reaction R00658 (eno_1, eno_2), as in step 9 of module M00001.
6. Phosphoenolpyruvate => Oxaloacetate. Reaction R00345.
7. Oxaloacetate <=> (S)-Malate. Reaction R00342 (mdh), as in step 7 of module M00011.
8. (S)-Malate => L-Malyl-CoA. Reaction R01256.
9. L-Malyl-CoA <=> Glyoxylate. Reaction R00473.
10. Glyoxylate => Glycine. Reaction R00588 (pucG), as in step 2 of module M00346.

Glycine cleavage system (module M00621, partly present)
1. Glycine + Lipoylprotein <=> [Protein]-S8-aminomethyldihydrolipoyllysine + CO2 (R03425, EC 1.4.4.2). Catalysed by glycine cleavage system P protein (glycine dehydrogenase) subunit 1: gcvPA (Pan241w_13010).
2. [Protein]-S8-aminomethyldihydrolipoyllysine + Tetrahydrofolate <=> Dihydrolipoylprotein + 5,10-Methylenetetrahydrofolate + Ammonia (R04125, EC 2.1.2.10). Catalysed by glycine cleavage system T protein (aminomethyltransferase): gcvT_1 (Pan241w_13790).
3. Dihydrolipoylprotein => Lipoylprotein. Dihydrolipoylprotein + NAD+ <=> Lipoylprotein + NADH + H+ (R03815, EC 1.8.1.4). Catalysed by dihydrolipoyl dehydrogenase: lpdA, lpd.
4. From the substrate of step 2: Glycine + Tetrahydrofolate => Ammonia + 5,10-Methylenetetrahydrofolate. Glycine + Tetrahydrofolate + NAD+ <=> 5,10-Methylenetetrahydrofolate + Ammonia + CO2 + NADH + H+ (R01221, EC 1.4.1.27). Catalysed by glycine cleavage system P protein (glycine dehydrogenase) subunit 1: gcvPA; dihydrolipoyl dehydrogenase: lpdA, lpd; glycine cleavage system T protein (aminomethyltransferase): gcvT_1; glycine cleavage system H protein: gcvH_1 (Pan241w_13020), gcvH_2 (Pan241w_46460).

Semi-phosphorylative Entner-Doudoroff pathway, gluconate => glycerate-3P (module M00308, partly present)
1. D-Gluconic acid => 2-Dehydro-3-deoxy-D-gluconate. Reaction R01538.
2. 2-Dehydro-3-deoxy-D-gluconate => 2-Dehydro-3-deoxy-6-phospho-D-gluconate. ATP + 2-Dehydro-3-deoxy-D-gluconate <=> ADP + 2-Dehydro-3-deoxy-6-phospho-D-gluconate (R01541, EC 2.7.1.45). Catalysed by 2-dehydro-3-deoxygluconokinase: kdgK_2 (Pan241w_59760).
3. 2-Dehydro-3-deoxy-6-phospho-D-gluconate <=> D-Glyceraldehyde 3-phosphate + Pyruvate (R05605, EC 4.1.2.14). Catalysed by 2-dehydro-3-deoxyphosphogluconate aldolase / (4S)-4-hydroxy-2-oxoglutarate aldolase: kdgA (Pan241w_25080).
4. D-Glyceraldehyde 3-phosphate <=> 3-Phospho-D-glyceroyl phosphate. Reaction R01061 (gapA), as in step 6 of module M00001.
5. 3-Phospho-D-glyceroyl phosphate <=> 3-Phospho-D-glycerate. Reaction R01512 (pgk), as in step 7 of module M00001.

Serine biosynthesis, glycerate-3P => serine (module M00020, partly present)
1. 3-Phospho-D-glycerate => 3-Phosphonooxypyruvate. 3-Phospho-D-glycerate + NAD+ <=> 3-Phosphonooxypyruvate + NADH + H+ (R01513, EC 1.1.1.95). Catalysed by D-3-phosphoglycerate dehydrogenase / 2-oxoglutarate reductase: serA_2 (Pan241w_04610), hprA_1 (Pan241w_43130).
2. 3-Phosphonooxypyruvate => O-Phospho-L-serine. O-Phospho-L-serine + 2-Oxoglutarate <=> 3-Phosphonooxypyruvate + L-Glutamate (R04173, EC 2.6.1.52). Catalysed by phosphoserine aminotransferase: serC (Pan241w_34080).
3. O-Phospho-L-serine => L-Serine. Reaction R00582.

Further reactions
- Acetyl-CoA => Malonyl-CoA. ATP + Acetyl-CoA + HCO3- <=> ADP + Orthophosphate + Malonyl-CoA (R00742, EC 6.4.1.2). Catalysed by acetyl-CoA carboxylase, biotin carboxylase subunit: accC (Pan241w_03490); acetyl-CoA carboxylase carboxyl transferase subunit beta: accD (Pan241w_25690); acetyl-CoA carboxylase biotin carboxyl carrier protein: accB (Pan241w_03480).
- Acetoacetyl-CoA <=> Acetyl-CoA. 2 Acetyl-CoA <=> CoA + Acetoacetyl-CoA (R00238, EC 2.3.1.9). Catalysed by acetyl-CoA C-acetyltransferase: thlA (Pan241w_36220).
- D-Erythrose 4-phosphate + Glycerone phosphate => Sedoheptulose 1,7-bisphosphate. Sedoheptulose 1,7-bisphosphate <=> Glycerone phosphate + D-Erythrose 4-phosphate (R01829, EC 4.1.2.13). Catalysed by fructose-bisphosphate aldolase, class I: fda; fructose-bisphosphate aldolase, class II: fba.
- Hydrogen peroxide => Oxygen. 2 Hydrogen peroxide <=> Oxygen + 2 H2O (R00009, EC 1.11.1.6). Catalysed by catalase: katA_1 (Pan241w_19670).
- Glyoxylate + L-Glutamate => 2-Oxoglutarate + Glycine. Glycine + 2-Oxoglutarate <=> Glyoxylate + L-Glutamate (R00372, EC 2.6.1.44). Catalysed by alanine-glyoxylate transaminase / serine-glyoxylate transaminase / serine-pyruvate transaminase: pucG.
- Glyoxylate => Glycine. L-Alanine + Glyoxylate <=> Pyruvate + Glycine (R00369, EC 2.6.1.44). Catalysed by alanine-glyoxylate transaminase / serine-glyoxylate transaminase / serine-pyruvate transaminase: pucG.
- (S)-Malate <=> Pyruvate. (S)-Malate + NAD+ <=> Pyruvate + CO2 + NADH + H+ (R00214, EC 1.1.1.38). Catalysed by malate dehydrogenase (oxaloacetate-decarboxylating): maeA (Pan241w_51140).
- CO2 <=> Formylmethanofuran. Formylmethanofuran + 2 Oxidized ferredoxin + H2O <=> Methanofuran + 2 Reduced ferredoxin + CO2 + 2 H+ (R03015, EC 1.2.7.12). Catalysed by formylmethanofuran dehydrogenase subunit A: fhcA (Pan241w_38810); formylmethanofuran dehydrogenase subunit C: fhcC (Pan241w_21040).
- Formylmethanofuran => 5-Formyl-5,6,7,8-tetrahydromethanopterin. Formylmethanofuran + 5,6,7,8-Tetrahydromethanopterin <=> Methanofuran + 5-Formyl-5,6,7,8-tetrahydromethanopterin (R03390, EC 2.3.1.101). Catalysed by formylmethanofuran--tetrahydromethanopterin N-formyltransferase: fhcD (Pan241w_39920).
- 5-Formyl-5,6,7,8-tetrahydromethanopterin <=> 5,10-Methenyltetrahydromethanopterin. 5,10-Methenyltetrahydromethanopterin + H2O <=> 5-Formyl-5,6,7,8-tetrahydromethanopterin + H+ (R03464, EC 3.5.4.27). Catalysed by methenyltetrahydromethanopterin cyclohydrolase: mch (Pan241w_13090).
- Acetate => Acetyl-CoA. ATP + Acetate + CoA <=> AMP + Diphosphate + Acetyl-CoA (R00235, EC 6.2.1.1). Catalysed by acetyl-CoA synthetase: acsA (Pan241w_01610).
- Formate + Tetrahydrofolate => 10-Formyltetrahydrofolate. Tetrahydrofolate + Formate + ATP <=> ADP + Orthophosphate + 10-Formyltetrahydrofolate (R00943, EC 6.3.4.3). Catalysed by formate--tetrahydrofolate ligase: fhs (Pan241w_48590).
- 10-Formyltetrahydrofolate => 5,10-Methenyltetrahydrofolate. 5,10-Methenyltetrahydrofolate + H2O <=> 10-Formyltetrahydrofolate + H+ (R01655, EC 3.5.4.9). Catalysed by methylenetetrahydrofolate dehydrogenase (NADP+) / methenyltetrahydrofolate cyclohydrolase: folD (Pan241w_40570).
- 5,10-Methenyltetrahydrofolate => 5,10-Methylenetetrahydrofolate. 5,10-Methylenetetrahydrofolate + NADP+ <=> 5,10-Methenyltetrahydrofolate + NADPH (R01220, EC 1.5.1.5). Catalysed by methylenetetrahydrofolate dehydrogenase (NADP+) / methenyltetrahydrofolate cyclohydrolase: folD.
- 5,10-Methylenetetrahydrofolate => 5-Methyltetrahydrofolate. 5-Methyltetrahydrofolate + NAD+ <=> 5,10-Methylenetetrahydrofolate + NADH + H+ (R07168, EC 1.5.1.54). Catalysed by methylenetetrahydrofolate reductase (NADH): metF (Pan241w_60760).
- D-Ribulose 5-phosphate + Formaldehyde <=> D-arabino-Hex-3-ulose 6-phosphate (R05338, EC 4.1.2.43). Catalysed by 3-hexulose-6-phosphate synthase: hxlA (Pan241w_59640).
- Oxaloacetate => Phosphoenolpyruvate. ATP + Oxaloacetate <=> ADP + Phosphoenolpyruvate + CO2 (R00341, EC 4.1.1.49). Catalysed by phosphoenolpyruvate carboxykinase (ATP): pckA (Pan241w_21070).
- D-Ribose 5-phosphate <=> 5-Phospho-alpha-D-ribose 1-diphosphate. ATP + D-Ribose 5-phosphate <=> AMP + 5-Phospho-alpha-D-ribose 1-diphosphate (R01049, EC 2.7.6.1). Catalysed by ribose-phosphate pyrophosphokinase: prs_1 (Pan241w_34090), prs_2 (Pan241w_42940).
- 2-Oxoglutarate <=> L-Glutamate. L-Glutamate + NADP+ + H2O <=> 2-Oxoglutarate + Ammonia + NADPH + H+ (R00248, EC 1.4.1.3). Catalysed by glutamate dehydrogenase (NAD(P)+): gdhA (Pan241w_13980).
- (Z)-But-2-ene-1,2,3-tricarboxylate <=> (2S,3R)-3-Hydroxybutane-1,2,3-tricarboxylate. (2S,3R)-3-Hydroxybutane-1,2,3-tricarboxylate <=> (Z)-But-2-ene-1,2,3-tricarboxylate + H2O (R04425, EC 4.2.1.99). Catalysed by aconitate hydratase A / 2-methylisocitrate dehydratase: acn.
- Pyruvate => Acetyl-CoA. Pyruvate + CoA + NAD+ <=> Acetyl-CoA + CO2 + NADH + H+ (R00209, EC 1.2.1.104). Catalysed by pyruvate dehydrogenase E1 component: aceE (Pan241w_35280); dihydrolipoyl dehydrogenase: lpdA, lpd; pyruvate dehydrogenase E2 component (dihydrolipoyllysine-residue acetyltransferase): aceF (Pan241w_35290).
- 2-Oxoglutarate => Succinyl-CoA. 2-Oxoglutarate + CoA + NAD+ <=> Succinyl-CoA + CO2 + NADH + H+ (R08549, EC 1.2.1.105). Catalysed by 2-oxoglutarate dehydrogenase E1 component: sucA; dihydrolipoyl dehydrogenase: lpdA, lpd; 2-oxoglutarate dehydrogenase E2 component (dihydrolipoamide succinyltransferase): sucB.
- alpha-D-Glucose 6-phosphate <=> beta-D-Fructose 6-phosphate (R02740, EC 5.3.1.9). Catalysed by glucose-6-phosphate isomerase: pgi.
- L-Serine => Ammonia + Pyruvate. L-Serine <=> Pyruvate + Ammonia (R00220, EC 4.3.1.19). Catalysed by threonine dehydratase: tdcB (Pan241w_49470).
- Ammonia => Carbamoyl phosphate. ATP + Ammonia + HCO3- <=> ADP + Carbamoyl phosphate + H2O (R00150, EC 2.7.2.2). Catalysed by carbamate kinase: arcC1 (Pan241w_41750).
- Formylmethanofuran => Formate. Formylmethanofuran + H2O <=> Formate + Methanofuran (R08060, EC 1.2.7.12). Catalysed by formylmethanofuran dehydrogenase subunit A: fhcA; formylmethanofuran dehydrogenase subunit C: fhcC.
- Formaldehyde => 5,10-Methylenetetrahydromethanopterin. 5,6,7,8-Tetrahydromethanopterin + Formaldehyde <=> 5,10-Methylenetetrahydromethanopterin + H2O (R08058, EC 4.2.1.147). Catalysed by 5,6,7,8-tetrahydromethanopterin hydro-lyase: fae_1 (Pan241w_11940), fae_2 (Pan241w_49020).
- Links beta-D-Glucose and D-Glucono-1,5-lactone. beta-D-Glucose + NAD+ <=> D-Glucono-1,5-lactone + NADH + H+ (R01520, EC 1.1.1.47). Catalysed by glucose 1-dehydrogenase: ycdF (Pan241w_56400).
- D-Glucono-1,5-lactone => D-Gluconic acid. D-Glucono-1,5-lactone + H2O <=> D-Gluconic acid (R01519, EC 3.1.1.17). Catalysed by gluconolactonase: gnl_1 (Pan241w_02380), gnl_2 (Pan241w_03310), gnl_3 (Pan241w_11760), gnl_5 (Pan241w_27360), gnl_7 (Pan241w_44600).
- Links beta-D-Glucose and D-Glucono-1,5-lactone. beta-D-Glucose + NADP+ <=> D-Glucono-1,5-lactone + NADPH + H+ (R01521, EC 1.1.1.47). Catalysed by glucose 1-dehydrogenase: ycdF.

Modules complete in this genome
- Cysteine biosynthesis, serine => cysteine (M00021)
- Citrate cycle, first carbon oxidation, oxaloacetate => 2-oxoglutarate (M00010)
- Citrate cycle, second carbon oxidation, 2-oxoglutarate => oxaloacetate (M00011)
- Glycolysis, core module involving three-carbon compounds (M00002)
- Pentose phosphate pathway (Pentose phosphate cycle) (M00004)
- PRPP biosynthesis, ribose-5P => PRPP (M00005)
- Pentose phosphate pathway, oxidative phase, glucose-6P => ribulose-5P (M00006)
- Glycolysis (Embden-Meyerhof pathway), glucose => pyruvate (M00001)
- Pentose phosphate pathway, non-oxidative phase, fructose-6P => ribose-5P (M00007)
- Phosphate acetyltransferase-acetate kinase pathway, acetyl-CoA => acetate (M00579)
- Pyruvate oxidation, pyruvate => acetyl-CoA (M00307)
